1950469.0 (lanl/friendlyNets): Valine, leucine and isoleucine degradation
Organism: Bacteroidales bacterium UBA2930
18 reactions and 11 genes.
The model file names no subsystems; reactions are grouped by the subsystem or pathway that their identifiers have in BiGG, VMH, KEGG or MetaCyc, so a group may be only a fragment of its pathway.

1. Propanoyl-CoA:carbon-dioxide ligase (ADP-forming) (rxn01355_c0), EC 6.4.1.3
   Propionyl-CoA + ATP + H2CO3 -> D-methylmalonyl-CoA + ADP + Phosphate + H+  (cytosol)
   Genes: MDA3823438.1 or MDA3823136.1

2. Methylmalonyl-CoA epimerase (rxn01996_c0), EC 5.1.99.1
   L-methylmalonyl-CoA <-> D-methylmalonyl-CoA  (cytosol)
   Genes: MDA3823480.1

3. 2-methylpropanoyl-CoA:enzyme N6-(dihydrolipoyl)lysine S-(2-methylpropanoyl)transferase (rxn01925_c0), EC 2.3.1.168
   Dihydrolipoamide + Isobutyryl-CoA <-> CoA + S-(2-Methylpropionyl)-dihydrolipoamide  (cytosol)
   Genes: MDA3823079.1

4. rxn07431 (rxn07431_c0), EC 1.2.4.4
   Lipoamide + 2-Methyl-1-hydroxypropyl-TPP <-> TPP + S-(2-Methylpropionyl)-dihydrolipoamide  (cytosol)
   Genes: MDA3822475.1 and MDA3822475.1

5. rxn07434 (rxn07434_c0), EC 1.2.4.4
   3MOP + TPP + H+ -> 2-Methyl-1-hydroxybutyl-TPP + CO2  (cytosol)
   Genes: MDA3822475.1 and MDA3822475.1

6. rxn07435 (rxn07435_c0), EC 1.2.4.4
   Lipoamide + 2-Methyl-1-hydroxybutyl-TPP <-> S-(2-Methylbutanoyl)-dihydrolipoamide-E + TPP  (cytosol)
   Genes: MDA3822475.1 and MDA3822475.1

7. rxn07433 (rxn07433_c0), EC 1.2.4.4
   3-Methyl-1-hydroxybutyl-TPP + Lipoamide <-> S-(3-Methylbutanoyl)-dihydrolipoamide-E + TPP  (cytosol)
   Genes: MDA3822475.1 and MDA3822475.1

8. rxn07430 (rxn07430_c0), EC 1.2.4.4
   TPP + H+ + 3-Methyl-2-oxobutanoate -> CO2 + 2-Methyl-1-hydroxypropyl-TPP  (cytosol)
   Genes: MDA3822475.1 and MDA3822475.1

9. rxn07432 (rxn07432_c0), EC 1.2.4.4
   TPP + H+ + 4MOP -> CO2 + 3-Methyl-1-hydroxybutyl-TPP  (cytosol)
   Genes: MDA3822475.1 and MDA3822475.1

10. 3-methylbutanoyl-CoA:enzyme N6-(dihydrolipoyl)lysine S-(3-methylbutanoyl)transferase (rxn06586_c0), EC 2.3.1.168
   Isovaleryl-CoA + Dihydrolipoamide <-> CoA + S-(3-Methylbutanoyl)-dihydrolipoamide-E  (cytosol)
   Genes: MDA3823079.1

11. (S)-2-methylbutanoyl-CoA:enzyme N6-(dihydrolipoyl)lysine S-(2-methylbutanoyl)transferase (rxn06335_c0), EC 2.3.1.168
   2-Methylbutyryl-CoA + Dihydrolipoamide <-> CoA + S-(2-Methylbutanoyl)-dihydrolipoamide-E  (cytosol)
   Genes: MDA3823079.1

12. (S)-3-Hydroxy-3-methylglutaryl-CoA hydro-lyase (trans-3-methylglutaconyl-CoA-forming) (rxn01504_c0), EC 4.2.1.18
   HMG-CoA <-> 3-Methylglutaconyl-CoA + H2O  (cytosol)
   Genes: MDA3823534.1

13. L-Isoleucine:2-oxoglutarate aminotransferase (rxn01575_c0), EC 2.6.1.42
   L-Isoleucine + 2-Oxoglutarate <-> L-Glutamate + 3MOP  (cytosol)
   Genes: MDA3822937.1

14. L-Valine:2-oxoglutarate aminotransferase (rxn00903_c0), EC 2.6.1.42, 2.6.1.6
   L-Valine + 2-Oxoglutarate <-> L-Glutamate + 3-Methyl-2-oxobutanoate  (cytosol)
   Genes: MDA3822937.1

15. L-Leucine:2-oxoglutarate aminotransferase (rxn00806_c0), EC 2.6.1.42, 2.6.1.6, 2.6.1.67
   2-Oxoglutarate + L-Leucine <-> 4MOP + L-Glutamate  (cytosol)
   Genes: MDA3822937.1

16. (R)-Methylmalonyl-CoA CoA-carbonylmutase (rxn00602_c0), EC 5.4.99.2
   L-methylmalonyl-CoA <-> Succinyl-CoA  (cytosol)
   Genes: MDA3823738.1 or MDA3823739.1

17. 3-Methylcrotonoyl-CoA:carbon-dioxide ligase (ADP-forming) (rxn02889_c0), EC 6.4.1.4
   Dimethylacryloyl-CoA + ATP + H2CO3 -> ADP + Phosphate + H+ + 3-Methylglutaconyl-CoA  (cytosol)
   Genes: MDA3823533.1

18. acetyl-CoA:propanoyl-CoA 2-C-acetyltransferase (rxn00676_c0), EC 2.3.1.16, 2.3.1.9
   Acetyl-CoA + Propionyl-CoA <-> 2-Methylacetoacetyl-CoA + CoA  (cytosol)
   Genes: MDA3822261.1

Genes: MDA3822475.1, MDA3823438.1, MDA3823136.1, MDA3823079.1, MDA3823534.1, MDA3822937.1, MDA3823480.1, MDA3823738.1, MDA3823739.1, MDA3823533.1, MDA3822261.1